# Lysine degradation - Streptococcus suis 98HAH33 (serotype 2)
KEGG pathway ssv00310
Organism: Streptococcus suis 98HAH33 (serotype 2) (Prokaryotes > Bacteria > Bacilli > Streptococcus)
The steps and any description are KEGG's general ones. This genome's genes are matched to them by orthology.
Only part of this genome's gene assignments is listed here.
Class: Metabolism > Amino acid metabolism

Reactions:
* Acetoacetyl-CoA => Acetyl-CoA. 2 Acetyl-CoA <=> CoA + Acetoacetyl-CoA (R00238, EC 2.3.1.9). Catalysed by acetyl-CoA C-acetyltransferase: SSU98_1651.
* Enzyme N6-(dihydrolipoyl)lysine => Enzyme N6-(lipoyl)lysine. Enzyme N6-(dihydrolipoyl)lysine + NAD+ <=> Enzyme N6-(lipoyl)lysine + NADH + H+ (R07618, EC 1.8.1.4). Catalysed by dihydrolipoyl dehydrogenase: SSU98_1837.
